Beta-alanine metabolism in Escherichia coli KTE55
Subsystem of AGORA2 Escherichia coli KTE55, a genome-scale metabolic model of Escherichia coli KTE55, version 2.01. It holds 8 reactions and 18 genes.

1. Aminobutyraldehyde Dehydrogenase, EC 1.2.1.-, 1.2.1.19, 1.2.1.3
   4-Aminobutanal + H2O + NAD+ → 4-Aminobutanoate + 2 H+ + NADH  (cytosol)
   Genes: (WP_001075686.1 or WP_000183978.1 or WP_000115979.1 or WP_000153502.1) or A1SI_RS13410 or (A1SI_RS02765 or WP_001289178.1 or WP_000799949.1) or A1SI_RS13520
   Rhea 19108; KEGG R02549; MetaNetX MNXR95191

2. 4-Aminobutyraldehyde:nad[c]+ oxidoreductase, EC 1.2.1.3
   4-Aminobutanal + H2O + NADP+ ⇌ 4-Aminobutanoate + 2 H+ + NADPH  (cytosol)
   Genes: WP_000183978.1 or WP_001075686.1 or WP_000115979.1 or WP_000153502.1
   MetaNetX MNXR14923

3. Aspartate 1-Decarboxylase, EC 4.1.1.11, 4.1.1.15
   L-aspartate + H+ → beta-alanine + CO2  (cytosol)
   Genes: 1182662.3.745.peg
   Rhea 19500; KEGG R00489; MetaNetX MNXR96077

4. beta-Alanyl-N(pai)-methyl-L-histidine hydrolase
   Anserine + H2O ⇌ 3-Methylhistidine + beta-alanine  (cytosol)
   Genes: WP_000444545.1

5. N-(D-1-carboxyethyl)-beta-alanine:NAD+ oxidoreductase(beta-alanine-forming)
   beta-Alanopine + H2O + NAD+ ⇌ beta-alanine + H+ + NADH + Pyruvate  (cytosol)
   Genes: WP_000624375.1 or A1SI_RS21220

6. N-Acetyl-beta-alanine amidohydrolase
   H2O + N-Acetyl-beta-alanine ⇌ Acetate + beta-alanine  (cytosol)
   Genes: WP_001298321.1 or A1SI_RS17715 or WP_000271154.1

7. beta-Alanyl-CoA cmmonia-lyase
   beta-Alanyl-CoA ⇌ H+ + Ammonium + acryloyl-CoA(4-)  (cytosol)
   Genes: WP_001230079.1 or A1SI_RS00075

8. Beta-Aminopropion Aldehyde:NAD+ Oxidoreductase
   beta-Aminopropion aldehyde + H2O + NAD+ → beta-alanine + 2 H+ + NADH  (cytosol)
   Genes: (WP_000115979.1 or WP_000153502.1 or WP_001075686.1 or WP_000183978.1) or A1SI_RS13520
   MetaNetX MNXR95891

Genes: WP_001075686.1, WP_000183978.1, WP_000115979.1, WP_000153502.1, A1SI_RS13410, A1SI_RS02765, WP_001289178.1, WP_000799949.1, A1SI_RS13520, 1182662.3.745.peg, WP_001230079.1, A1SI_RS00075, WP_000444545.1, WP_000624375.1, A1SI_RS21220, WP_001298321.1, A1SI_RS17715, WP_000271154.1